Lysine metabolism in an organism or community that the file does not name
Subsystem of SRR9205993.asm1 (Gibbons-Lab/2021_microbiome_course_data), a genome-scale metabolic model of an organism or community that the file does not name. It holds 8 reactions and 5 genes.
The model file names no subsystems; reactions are grouped by the subsystem or pathway that their identifiers have in BiGG, VMH, KEGG or MetaCyc, so a group may be only a fragment of its pathway.

- 1,5-Diaminopentane + 2-Oxoglutarate => L-Glutamate + H2O + H+ + Piperideine in the cytosol. Cadaverine aminotranferase, no gene assigned.
- 5-Aminopentanoate + 2-Oxoglutarate <=> L-Glutamate + 5-Oxopentanoate in the cytosol. 5-aminopentanoate:2-oxoglutarate aminotransferase (EC 2.6.1.48), encoded by k141_27_100.
- H2O + Nicotinamide adenine dinucleotide + 5-Oxopentanoate <=> Glutarate + 2 H+ + Nicotinamide adenine dinucleotide - reduced in the cytosol. Glutarate-semialdehyde:NAD+ oxidoreductase (EC 1.2.1.20), no gene assigned.
- ATP + Coenzyme A + Glutarate => ADP + Glutaryl-CoA mitochondria + Phosphate in the cytosol. Glutaryl-CoA synthetase (EC 6.2.1.6), encoded by k141_37_12.
- S-Glutaryldihydrolipoamide + Coenzyme A <=> Dihydrolipoamide + Glutaryl-CoA mitochondria in the cytosol. Glutaryl CoAdihydrolipoamide S succinyltransferase (EC 2.3.1.61), encoded by k141_37_31 or k141_37_32.
- 2 H2O + Nicotinamide adenine dinucleotide + Piperideine => 5-Aminopentanoate + H+ + Nicotinamide adenine dinucleotide - reduced in the cytosol. Piperideine dehydrogenase (EC 1.5.1), no gene assigned.
- L-Lysine <=> D-Lysine in the cytosol. Lysine racemase (EC 5.1.1.5, 5.1.1.9), encoded by k141_43_274.
- 2 Oxoadipate + H+ + Lipoamide => S-Glutaryldihydrolipoamide + CO2 in the cytosol. 2 Oxoadipatelipoamde 2 oxidoreductase decarboxylating and acceptor succinylating (EC 1.2.4.2), encoded by k141_37_32.

Genes: k141_27_100, k141_37_12, k141_37_31, k141_37_32, k141_43_274